ecModel_batch (SysBioChalmers/EnzymeConstrained_humanModels): Transport reactions (part 3 of 27)
Organism: Homo sapiens
5462 reactions and 575 genes.

reaction | equation | compartment | EC | gene rule | PMID
HMR_6169 | glutathionyl-leukotriene C4 [cytosol] + HCO3- [cytosol] + prostaglandin B1 [extracellular] -> glutathionyl-leukotriene C4 [extracellular] + HCO3- [extracellular] + prostaglandin B1 [cytosol] | several | - | SLCO1B1 | -
HMR_6175_REV: (reversible) | glutathionyl-leukotriene C4 [extracellular] + HCO3- [extracellular] + prostaglandin C1 [cytosol] -> glutathionyl-leukotriene C4 [cytosol] + HCO3- [cytosol] + prostaglandin C1 [extracellular] | several | - | SLCO1B1 | -
HMR_6172 | glutathionyl-leukotriene C4 [cytosol] + HCO3- [cytosol] + prostaglandin B2 [extracellular] -> glutathionyl-leukotriene C4 [extracellular] + HCO3- [extracellular] + prostaglandin B2 [cytosol] | several | - | SLCO1B1 | -
HMR_6178_REV: (reversible) | glutathionyl-leukotriene C4 [extracellular] + HCO3- [extracellular] + prostaglandin C2 [cytosol] -> glutathionyl-leukotriene C4 [cytosol] + HCO3- [cytosol] + prostaglandin C2 [extracellular] | several | - | SLCO1B1 | -
HMR_6175 | glutathionyl-leukotriene C4 [cytosol] + HCO3- [cytosol] + prostaglandin C1 [extracellular] -> glutathionyl-leukotriene C4 [extracellular] + HCO3- [extracellular] + prostaglandin C1 [cytosol] | several | - | SLCO1B1 | -
HMR_6181_REV: (reversible) | glutathionyl-leukotriene C4 [extracellular] + HCO3- [extracellular] + prostaglandin D1 [cytosol] -> glutathionyl-leukotriene C4 [cytosol] + HCO3- [cytosol] + prostaglandin D1 [extracellular] | several | - | SLCO1B1 | -
HMR_6178 | glutathionyl-leukotriene C4 [cytosol] + HCO3- [cytosol] + prostaglandin C2 [extracellular] -> glutathionyl-leukotriene C4 [extracellular] + HCO3- [extracellular] + prostaglandin C2 [cytosol] | several | - | SLCO1B1 | -
HMR_6184_REV: (reversible) | glutathionyl-leukotriene C4 [extracellular] + HCO3- [extracellular] + prostaglandin D2 [cytosol] -> glutathionyl-leukotriene C4 [cytosol] + HCO3- [cytosol] + prostaglandin D2 [extracellular] | several | - | SLCO1B1 | -
HMR_6181 | glutathionyl-leukotriene C4 [cytosol] + HCO3- [cytosol] + prostaglandin D1 [extracellular] -> glutathionyl-leukotriene C4 [extracellular] + HCO3- [extracellular] + prostaglandin D1 [cytosol] | several | - | SLCO1B1 | -
HMR_6187_REV: (reversible) | glutathionyl-leukotriene C4 [extracellular] + HCO3- [extracellular] + prostaglandin D3 [cytosol] -> glutathionyl-leukotriene C4 [cytosol] + HCO3- [cytosol] + prostaglandin D3 [extracellular] | several | - | SLCO1B1 | -
HMR_6184 | glutathionyl-leukotriene C4 [cytosol] + HCO3- [cytosol] + prostaglandin D2 [extracellular] -> glutathionyl-leukotriene C4 [extracellular] + HCO3- [extracellular] + prostaglandin D2 [cytosol] | several | - | SLCO1B1 | -
HMR_6190_REV: (reversible) | glutathionyl-leukotriene C4 [extracellular] + HCO3- [extracellular] + prostaglandin E1 [cytosol] -> glutathionyl-leukotriene C4 [cytosol] + HCO3- [cytosol] + prostaglandin E1 [extracellular] | several | - | SLCO1B1 | -
HMR_6187 | glutathionyl-leukotriene C4 [cytosol] + HCO3- [cytosol] + prostaglandin D3 [extracellular] -> glutathionyl-leukotriene C4 [extracellular] + HCO3- [extracellular] + prostaglandin D3 [cytosol] | several | - | SLCO1B1 | -
HMR_6193_REV: (reversible) | glutathionyl-leukotriene C4 [extracellular] + HCO3- [extracellular] + prostaglandin E3 [cytosol] -> glutathionyl-leukotriene C4 [cytosol] + HCO3- [cytosol] + prostaglandin E3 [extracellular] | several | - | SLCO1B1 | -
HMR_6190 | glutathionyl-leukotriene C4 [cytosol] + HCO3- [cytosol] + prostaglandin E1 [extracellular] -> glutathionyl-leukotriene C4 [extracellular] + HCO3- [extracellular] + prostaglandin E1 [cytosol] | several | - | SLCO1B1 | -
HMR_6196_REV: (reversible) | glutathionyl-leukotriene C4 [extracellular] + HCO3- [extracellular] + prostaglandin F1alpha [cytosol] -> glutathionyl-leukotriene C4 [cytosol] + HCO3- [cytosol] + prostaglandin F1alpha [extracellular] | several | - | SLCO1B1 | -
HMR_6193 | glutathionyl-leukotriene C4 [cytosol] + HCO3- [cytosol] + prostaglandin E3 [extracellular] -> glutathionyl-leukotriene C4 [extracellular] + HCO3- [extracellular] + prostaglandin E3 [cytosol] | several | - | SLCO1B1 | -
HMR_6199_REV: (reversible) | glutathionyl-leukotriene C4 [extracellular] + HCO3- [extracellular] + prostaglandin F2alpha [cytosol] -> glutathionyl-leukotriene C4 [cytosol] + HCO3- [cytosol] + prostaglandin F2alpha [extracellular] | several | - | SLCO1B1 | -
HMR_6196 | glutathionyl-leukotriene C4 [cytosol] + HCO3- [cytosol] + prostaglandin F1alpha [extracellular] -> glutathionyl-leukotriene C4 [extracellular] + HCO3- [extracellular] + prostaglandin F1alpha [cytosol] | several | - | SLCO1B1 | -
HMR_6202_REV: (reversible) | glutathionyl-leukotriene C4 [extracellular] + HCO3- [extracellular] + prostaglandin F2beta [cytosol] -> glutathionyl-leukotriene C4 [cytosol] + HCO3- [cytosol] + prostaglandin F2beta [extracellular] | several | - | SLCO1B1 | -
HMR_6199 | glutathionyl-leukotriene C4 [cytosol] + HCO3- [cytosol] + prostaglandin F2alpha [extracellular] -> glutathionyl-leukotriene C4 [extracellular] + HCO3- [extracellular] + prostaglandin F2alpha [cytosol] | several | - | SLCO1B1 | -
HMR_6205_REV: (reversible) | glutathionyl-leukotriene C4 [extracellular] + HCO3- [extracellular] + prostaglandin G2 [cytosol] -> glutathionyl-leukotriene C4 [cytosol] + HCO3- [cytosol] + prostaglandin G2 [extracellular] | several | - | SLCO1B1 | -
HMR_6202 | glutathionyl-leukotriene C4 [cytosol] + HCO3- [cytosol] + prostaglandin F2beta [extracellular] -> glutathionyl-leukotriene C4 [extracellular] + HCO3- [extracellular] + prostaglandin F2beta [cytosol] | several | - | SLCO1B1 | -
HMR_6208_REV: (reversible) | glutathionyl-leukotriene C4 [extracellular] + HCO3- [extracellular] + prostaglandin H2 [cytosol] -> glutathionyl-leukotriene C4 [cytosol] + HCO3- [cytosol] + prostaglandin H2 [extracellular] | several | - | SLCO1B1 | -
HMR_6205 | glutathionyl-leukotriene C4 [cytosol] + HCO3- [cytosol] + prostaglandin G2 [extracellular] -> glutathionyl-leukotriene C4 [extracellular] + HCO3- [extracellular] + prostaglandin G2 [cytosol] | several | - | SLCO1B1 | -
HMR_6211_REV: (reversible) | glutathionyl-leukotriene C4 [extracellular] + HCO3- [extracellular] + prostaglandin I2 [cytosol] -> glutathionyl-leukotriene C4 [cytosol] + HCO3- [cytosol] + prostaglandin I2 [extracellular] | several | - | SLCO1B1 | -
HMR_6208 | glutathionyl-leukotriene C4 [cytosol] + HCO3- [cytosol] + prostaglandin H2 [extracellular] -> glutathionyl-leukotriene C4 [extracellular] + HCO3- [extracellular] + prostaglandin H2 [cytosol] | several | - | SLCO1B1 | -
HMR_6140_REV: (reversible) | HCO3- [extracellular] + LTD4 [cytosol] + S-glutathionyl-2-4-dinitrobenzene [extracellular] -> HCO3- [cytosol] + LTD4 [extracellular] + S-glutathionyl-2-4-dinitrobenzene [cytosol] | several | - | SLCO1B1 | -
HMR_6116 | HCO3- [cytosol] + S-glutathionyl-ethacrynic acid [cytosol] + triiodothyronine [extracellular] -> HCO3- [extracellular] + S-glutathionyl-ethacrynic acid [extracellular] + triiodothyronine [cytosol] | several | - | SLCO1A2 and SLCO1B3 | -
HMR_6141_REV: (reversible) | HCO3- [extracellular] + LTD4 [cytosol] + S-glutathionyl-ethacrynic acid [extracellular] -> HCO3- [cytosol] + LTD4 [extracellular] + S-glutathionyl-ethacrynic acid [cytosol] | several | - | SLCO1B1 | -
HMR_6118 | HCO3- [cytosol] + reverse triiodthyronine [extracellular] + S-glutathionyl-2-4-dinitrobenzene [cytosol] -> HCO3- [extracellular] + reverse triiodthyronine [cytosol] + S-glutathionyl-2-4-dinitrobenzene [extracellular] | several | - | SLCO1A2 and SLCO1B3 | -
HMR_6146_REV: (reversible) | HCO3- [extracellular] + S-glutathionyl-2-4-dinitrobenzene [extracellular] + thromboxane B2 [cytosol] -> HCO3- [cytosol] + S-glutathionyl-2-4-dinitrobenzene [cytosol] + thromboxane B2 [extracellular] | several | - | SLCO1B1 | -
HMR_6119 | HCO3- [cytosol] + reverse triiodthyronine [extracellular] + S-glutathionyl-ethacrynic acid [cytosol] -> HCO3- [extracellular] + reverse triiodthyronine [cytosol] + S-glutathionyl-ethacrynic acid [extracellular] | several | - | SLCO1A2 and SLCO1B3 | -
HMR_6147_REV: (reversible) | HCO3- [extracellular] + S-glutathionyl-ethacrynic acid [extracellular] + thromboxane B2 [cytosol] -> HCO3- [cytosol] + S-glutathionyl-ethacrynic acid [cytosol] + thromboxane B2 [extracellular] | several | - | SLCO1B1 | -
HMR_6121 | HCO3- [cytosol] + prostaglandin E2 [extracellular] + S-glutathionyl-2-4-dinitrobenzene [cytosol] -> HCO3- [extracellular] + prostaglandin E2 [cytosol] + S-glutathionyl-2-4-dinitrobenzene [extracellular] | several | - | SLCO1A2 and SLCO1B3 | -
HMR_6149_REV: (reversible) | HCO3- [extracellular] + leukotriene A4 [cytosol] + S-glutathionyl-2-4-dinitrobenzene [extracellular] -> HCO3- [cytosol] + leukotriene A4 [extracellular] + S-glutathionyl-2-4-dinitrobenzene [cytosol] | several | - | SLCO1B1 | -
HMR_6122 | HCO3- [cytosol] + prostaglandin E2 [extracellular] + S-glutathionyl-ethacrynic acid [cytosol] -> HCO3- [extracellular] + prostaglandin E2 [cytosol] + S-glutathionyl-ethacrynic acid [extracellular] | several | - | SLCO1A2 and SLCO1B3 | -
HMR_6150_REV: (reversible) | HCO3- [extracellular] + leukotriene A4 [cytosol] + S-glutathionyl-ethacrynic acid [extracellular] -> HCO3- [cytosol] + leukotriene A4 [extracellular] + S-glutathionyl-ethacrynic acid [cytosol] | several | - | SLCO1B1 | -
HMR_6127 | HCO3- [cytosol] + leukotriene C4 [extracellular] + S-glutathionyl-2-4-dinitrobenzene [cytosol] -> HCO3- [extracellular] + leukotriene C4 [cytosol] + S-glutathionyl-2-4-dinitrobenzene [extracellular] | several | - | SLCO1B1 | -
HMR_6152_REV: (reversible) | HCO3- [extracellular] + leukotriene B4 [cytosol] + S-glutathionyl-2-4-dinitrobenzene [extracellular] -> HCO3- [cytosol] + leukotriene B4 [extracellular] + S-glutathionyl-2-4-dinitrobenzene [cytosol] | several | - | SLCO1B1 | -
HMR_6128 | HCO3- [cytosol] + leukotriene C4 [extracellular] + S-glutathionyl-ethacrynic acid [cytosol] -> HCO3- [extracellular] + leukotriene C4 [cytosol] + S-glutathionyl-ethacrynic acid [extracellular] | several | - | SLCO1B1 | -
HMR_6153_REV: (reversible) | HCO3- [extracellular] + leukotriene B4 [cytosol] + S-glutathionyl-ethacrynic acid [extracellular] -> HCO3- [cytosol] + leukotriene B4 [extracellular] + S-glutathionyl-ethacrynic acid [cytosol] | several | - | SLCO1B1 | -
HMR_6140 | HCO3- [cytosol] + LTD4 [extracellular] + S-glutathionyl-2-4-dinitrobenzene [cytosol] -> HCO3- [extracellular] + LTD4 [cytosol] + S-glutathionyl-2-4-dinitrobenzene [extracellular] | several | - | SLCO1B1 | -
HMR_6155_REV: (reversible) | HCO3- [extracellular] + leukotriene E4 [cytosol] + S-glutathionyl-2-4-dinitrobenzene [extracellular] -> HCO3- [cytosol] + leukotriene E4 [extracellular] + S-glutathionyl-2-4-dinitrobenzene [cytosol] | several | - | SLCO1B1 | -
HMR_6141 | HCO3- [cytosol] + LTD4 [extracellular] + S-glutathionyl-ethacrynic acid [cytosol] -> HCO3- [extracellular] + LTD4 [cytosol] + S-glutathionyl-ethacrynic acid [extracellular] | several | - | SLCO1B1 | -
HMR_6156_REV: (reversible) | HCO3- [extracellular] + leukotriene E4 [cytosol] + S-glutathionyl-ethacrynic acid [extracellular] -> HCO3- [cytosol] + leukotriene E4 [extracellular] + S-glutathionyl-ethacrynic acid [cytosol] | several | - | SLCO1B1 | -
HMR_6146 | HCO3- [cytosol] + S-glutathionyl-2-4-dinitrobenzene [cytosol] + thromboxane B2 [extracellular] -> HCO3- [extracellular] + S-glutathionyl-2-4-dinitrobenzene [extracellular] + thromboxane B2 [cytosol] | several | - | SLCO1B1 | -
HMR_6158_REV: (reversible) | HCO3- [extracellular] + leukotriene F4 [cytosol] + S-glutathionyl-2-4-dinitrobenzene [extracellular] -> HCO3- [cytosol] + leukotriene F4 [extracellular] + S-glutathionyl-2-4-dinitrobenzene [cytosol] | several | - | SLCO1B1 | -
HMR_6147 | HCO3- [cytosol] + S-glutathionyl-ethacrynic acid [cytosol] + thromboxane B2 [extracellular] -> HCO3- [extracellular] + S-glutathionyl-ethacrynic acid [extracellular] + thromboxane B2 [cytosol] | several | - | SLCO1B1 | -
HMR_6159_REV: (reversible) | HCO3- [extracellular] + leukotriene F4 [cytosol] + S-glutathionyl-ethacrynic acid [extracellular] -> HCO3- [cytosol] + leukotriene F4 [extracellular] + S-glutathionyl-ethacrynic acid [cytosol] | several | - | SLCO1B1 | -
HMR_6149 | HCO3- [cytosol] + leukotriene A4 [extracellular] + S-glutathionyl-2-4-dinitrobenzene [cytosol] -> HCO3- [extracellular] + leukotriene A4 [cytosol] + S-glutathionyl-2-4-dinitrobenzene [extracellular] | several | - | SLCO1B1 | -
HMR_6164_REV: (reversible) | HCO3- [extracellular] + prostaglandin A1 [cytosol] + S-glutathionyl-2-4-dinitrobenzene [extracellular] -> HCO3- [cytosol] + prostaglandin A1 [extracellular] + S-glutathionyl-2-4-dinitrobenzene [cytosol] | several | - | SLCO1B1 | -
HMR_6150 | HCO3- [cytosol] + leukotriene A4 [extracellular] + S-glutathionyl-ethacrynic acid [cytosol] -> HCO3- [extracellular] + leukotriene A4 [cytosol] + S-glutathionyl-ethacrynic acid [extracellular] | several | - | SLCO1B1 | -
HMR_6165_REV: (reversible) | HCO3- [extracellular] + prostaglandin A1 [cytosol] + S-glutathionyl-ethacrynic acid [extracellular] -> HCO3- [cytosol] + prostaglandin A1 [extracellular] + S-glutathionyl-ethacrynic acid [cytosol] | several | - | SLCO1B1 | -
HMR_6152 | HCO3- [cytosol] + leukotriene B4 [extracellular] + S-glutathionyl-2-4-dinitrobenzene [cytosol] -> HCO3- [extracellular] + leukotriene B4 [cytosol] + S-glutathionyl-2-4-dinitrobenzene [extracellular] | several | - | SLCO1B1 | -
HMR_6167_REV: (reversible) | HCO3- [extracellular] + prostaglandin A2 [cytosol] + S-glutathionyl-2-4-dinitrobenzene [extracellular] -> HCO3- [cytosol] + prostaglandin A2 [extracellular] + S-glutathionyl-2-4-dinitrobenzene [cytosol] | several | - | SLCO1B1 | -
HMR_6153 | HCO3- [cytosol] + leukotriene B4 [extracellular] + S-glutathionyl-ethacrynic acid [cytosol] -> HCO3- [extracellular] + leukotriene B4 [cytosol] + S-glutathionyl-ethacrynic acid [extracellular] | several | - | SLCO1B1 | -
HMR_6168_REV: (reversible) | HCO3- [extracellular] + prostaglandin A2 [cytosol] + S-glutathionyl-ethacrynic acid [extracellular] -> HCO3- [cytosol] + prostaglandin A2 [extracellular] + S-glutathionyl-ethacrynic acid [cytosol] | several | - | SLCO1B1 | -
HMR_6155 | HCO3- [cytosol] + leukotriene E4 [extracellular] + S-glutathionyl-2-4-dinitrobenzene [cytosol] -> HCO3- [extracellular] + leukotriene E4 [cytosol] + S-glutathionyl-2-4-dinitrobenzene [extracellular] | several | - | SLCO1B1 | -
HMR_6170_REV: (reversible) | HCO3- [extracellular] + prostaglandin B1 [cytosol] + S-glutathionyl-2-4-dinitrobenzene [extracellular] -> HCO3- [cytosol] + prostaglandin B1 [extracellular] + S-glutathionyl-2-4-dinitrobenzene [cytosol] | several | - | SLCO1B1 | -
HMR_6156 | HCO3- [cytosol] + leukotriene E4 [extracellular] + S-glutathionyl-ethacrynic acid [cytosol] -> HCO3- [extracellular] + leukotriene E4 [cytosol] + S-glutathionyl-ethacrynic acid [extracellular] | several | - | SLCO1B1 | -
HMR_6171_REV: (reversible) | HCO3- [extracellular] + prostaglandin B1 [cytosol] + S-glutathionyl-ethacrynic acid [extracellular] -> HCO3- [cytosol] + prostaglandin B1 [extracellular] + S-glutathionyl-ethacrynic acid [cytosol] | several | - | SLCO1B1 | -
HMR_6158 | HCO3- [cytosol] + leukotriene F4 [extracellular] + S-glutathionyl-2-4-dinitrobenzene [cytosol] -> HCO3- [extracellular] + leukotriene F4 [cytosol] + S-glutathionyl-2-4-dinitrobenzene [extracellular] | several | - | SLCO1B1 | -
HMR_6173_REV: (reversible) | HCO3- [extracellular] + prostaglandin B2 [cytosol] + S-glutathionyl-2-4-dinitrobenzene [extracellular] -> HCO3- [cytosol] + prostaglandin B2 [extracellular] + S-glutathionyl-2-4-dinitrobenzene [cytosol] | several | - | SLCO1B1 | -
HMR_6159 | HCO3- [cytosol] + leukotriene F4 [extracellular] + S-glutathionyl-ethacrynic acid [cytosol] -> HCO3- [extracellular] + leukotriene F4 [cytosol] + S-glutathionyl-ethacrynic acid [extracellular] | several | - | SLCO1B1 | -
HMR_6174_REV: (reversible) | HCO3- [extracellular] + prostaglandin B2 [cytosol] + S-glutathionyl-ethacrynic acid [extracellular] -> HCO3- [cytosol] + prostaglandin B2 [extracellular] + S-glutathionyl-ethacrynic acid [cytosol] | several | - | SLCO1B1 | -
HMR_6164 | HCO3- [cytosol] + prostaglandin A1 [extracellular] + S-glutathionyl-2-4-dinitrobenzene [cytosol] -> HCO3- [extracellular] + prostaglandin A1 [cytosol] + S-glutathionyl-2-4-dinitrobenzene [extracellular] | several | - | SLCO1B1 | -
HMR_6176_REV: (reversible) | HCO3- [extracellular] + prostaglandin C1 [cytosol] + S-glutathionyl-2-4-dinitrobenzene [extracellular] -> HCO3- [cytosol] + prostaglandin C1 [extracellular] + S-glutathionyl-2-4-dinitrobenzene [cytosol] | several | - | SLCO1B1 | -
HMR_6165 | HCO3- [cytosol] + prostaglandin A1 [extracellular] + S-glutathionyl-ethacrynic acid [cytosol] -> HCO3- [extracellular] + prostaglandin A1 [cytosol] + S-glutathionyl-ethacrynic acid [extracellular] | several | - | SLCO1B1 | -
HMR_6177_REV: (reversible) | HCO3- [extracellular] + prostaglandin C1 [cytosol] + S-glutathionyl-ethacrynic acid [extracellular] -> HCO3- [cytosol] + prostaglandin C1 [extracellular] + S-glutathionyl-ethacrynic acid [cytosol] | several | - | SLCO1B1 | -
HMR_6167 | HCO3- [cytosol] + prostaglandin A2 [extracellular] + S-glutathionyl-2-4-dinitrobenzene [cytosol] -> HCO3- [extracellular] + prostaglandin A2 [cytosol] + S-glutathionyl-2-4-dinitrobenzene [extracellular] | several | - | SLCO1B1 | -
HMR_6179_REV: (reversible) | HCO3- [extracellular] + prostaglandin C2 [cytosol] + S-glutathionyl-2-4-dinitrobenzene [extracellular] -> HCO3- [cytosol] + prostaglandin C2 [extracellular] + S-glutathionyl-2-4-dinitrobenzene [cytosol] | several | - | SLCO1B1 | -
HMR_6168 | HCO3- [cytosol] + prostaglandin A2 [extracellular] + S-glutathionyl-ethacrynic acid [cytosol] -> HCO3- [extracellular] + prostaglandin A2 [cytosol] + S-glutathionyl-ethacrynic acid [extracellular] | several | - | SLCO1B1 | -
HMR_6180_REV: (reversible) | HCO3- [extracellular] + prostaglandin C2 [cytosol] + S-glutathionyl-ethacrynic acid [extracellular] -> HCO3- [cytosol] + prostaglandin C2 [extracellular] + S-glutathionyl-ethacrynic acid [cytosol] | several | - | SLCO1B1 | -
HMR_6170 | HCO3- [cytosol] + prostaglandin B1 [extracellular] + S-glutathionyl-2-4-dinitrobenzene [cytosol] -> HCO3- [extracellular] + prostaglandin B1 [cytosol] + S-glutathionyl-2-4-dinitrobenzene [extracellular] | several | - | SLCO1B1 | -
HMR_6182_REV: (reversible) | HCO3- [extracellular] + prostaglandin D1 [cytosol] + S-glutathionyl-2-4-dinitrobenzene [extracellular] -> HCO3- [cytosol] + prostaglandin D1 [extracellular] + S-glutathionyl-2-4-dinitrobenzene [cytosol] | several | - | SLCO1B1 | -
HMR_6171 | HCO3- [cytosol] + prostaglandin B1 [extracellular] + S-glutathionyl-ethacrynic acid [cytosol] -> HCO3- [extracellular] + prostaglandin B1 [cytosol] + S-glutathionyl-ethacrynic acid [extracellular] | several | - | SLCO1B1 | -
HMR_6183_REV: (reversible) | HCO3- [extracellular] + prostaglandin D1 [cytosol] + S-glutathionyl-ethacrynic acid [extracellular] -> HCO3- [cytosol] + prostaglandin D1 [extracellular] + S-glutathionyl-ethacrynic acid [cytosol] | several | - | SLCO1B1 | -
HMR_6173 | HCO3- [cytosol] + prostaglandin B2 [extracellular] + S-glutathionyl-2-4-dinitrobenzene [cytosol] -> HCO3- [extracellular] + prostaglandin B2 [cytosol] + S-glutathionyl-2-4-dinitrobenzene [extracellular] | several | - | SLCO1B1 | -
HMR_6185_REV: (reversible) | HCO3- [extracellular] + prostaglandin D2 [cytosol] + S-glutathionyl-2-4-dinitrobenzene [extracellular] -> HCO3- [cytosol] + prostaglandin D2 [extracellular] + S-glutathionyl-2-4-dinitrobenzene [cytosol] | several | - | SLCO1B1 | -
HMR_6174 | HCO3- [cytosol] + prostaglandin B2 [extracellular] + S-glutathionyl-ethacrynic acid [cytosol] -> HCO3- [extracellular] + prostaglandin B2 [cytosol] + S-glutathionyl-ethacrynic acid [extracellular] | several | - | SLCO1B1 | -
HMR_6186_REV: (reversible) | HCO3- [extracellular] + prostaglandin D2 [cytosol] + S-glutathionyl-ethacrynic acid [extracellular] -> HCO3- [cytosol] + prostaglandin D2 [extracellular] + S-glutathionyl-ethacrynic acid [cytosol] | several | - | SLCO1B1 | -
HMR_6176 | HCO3- [cytosol] + prostaglandin C1 [extracellular] + S-glutathionyl-2-4-dinitrobenzene [cytosol] -> HCO3- [extracellular] + prostaglandin C1 [cytosol] + S-glutathionyl-2-4-dinitrobenzene [extracellular] | several | - | SLCO1B1 | -
HMR_6188_REV: (reversible) | HCO3- [extracellular] + prostaglandin D3 [cytosol] + S-glutathionyl-2-4-dinitrobenzene [extracellular] -> HCO3- [cytosol] + prostaglandin D3 [extracellular] + S-glutathionyl-2-4-dinitrobenzene [cytosol] | several | - | SLCO1B1 | -
HMR_6177 | HCO3- [cytosol] + prostaglandin C1 [extracellular] + S-glutathionyl-ethacrynic acid [cytosol] -> HCO3- [extracellular] + prostaglandin C1 [cytosol] + S-glutathionyl-ethacrynic acid [extracellular] | several | - | SLCO1B1 | -
HMR_6189_REV: (reversible) | HCO3- [extracellular] + prostaglandin D3 [cytosol] + S-glutathionyl-ethacrynic acid [extracellular] -> HCO3- [cytosol] + prostaglandin D3 [extracellular] + S-glutathionyl-ethacrynic acid [cytosol] | several | - | SLCO1B1 | -
HMR_6179 | HCO3- [cytosol] + prostaglandin C2 [extracellular] + S-glutathionyl-2-4-dinitrobenzene [cytosol] -> HCO3- [extracellular] + prostaglandin C2 [cytosol] + S-glutathionyl-2-4-dinitrobenzene [extracellular] | several | - | SLCO1B1 | -
HMR_6191_REV: (reversible) | HCO3- [extracellular] + prostaglandin E1 [cytosol] + S-glutathionyl-2-4-dinitrobenzene [extracellular] -> HCO3- [cytosol] + prostaglandin E1 [extracellular] + S-glutathionyl-2-4-dinitrobenzene [cytosol] | several | - | SLCO1B1 | -
HMR_6180 | HCO3- [cytosol] + prostaglandin C2 [extracellular] + S-glutathionyl-ethacrynic acid [cytosol] -> HCO3- [extracellular] + prostaglandin C2 [cytosol] + S-glutathionyl-ethacrynic acid [extracellular] | several | - | SLCO1B1 | -
HMR_6192_REV: (reversible) | HCO3- [extracellular] + prostaglandin E1 [cytosol] + S-glutathionyl-ethacrynic acid [extracellular] -> HCO3- [cytosol] + prostaglandin E1 [extracellular] + S-glutathionyl-ethacrynic acid [cytosol] | several | - | SLCO1B1 | -
HMR_6182 | HCO3- [cytosol] + prostaglandin D1 [extracellular] + S-glutathionyl-2-4-dinitrobenzene [cytosol] -> HCO3- [extracellular] + prostaglandin D1 [cytosol] + S-glutathionyl-2-4-dinitrobenzene [extracellular] | several | - | SLCO1B1 | -
HMR_6194_REV: (reversible) | HCO3- [extracellular] + prostaglandin E3 [cytosol] + S-glutathionyl-2-4-dinitrobenzene [extracellular] -> HCO3- [cytosol] + prostaglandin E3 [extracellular] + S-glutathionyl-2-4-dinitrobenzene [cytosol] | several | - | SLCO1B1 | -
HMR_6183 | HCO3- [cytosol] + prostaglandin D1 [extracellular] + S-glutathionyl-ethacrynic acid [cytosol] -> HCO3- [extracellular] + prostaglandin D1 [cytosol] + S-glutathionyl-ethacrynic acid [extracellular] | several | - | SLCO1B1 | -
HMR_6195_REV: (reversible) | HCO3- [extracellular] + prostaglandin E3 [cytosol] + S-glutathionyl-ethacrynic acid [extracellular] -> HCO3- [cytosol] + prostaglandin E3 [extracellular] + S-glutathionyl-ethacrynic acid [cytosol] | several | - | SLCO1B1 | -
HMR_6185 | HCO3- [cytosol] + prostaglandin D2 [extracellular] + S-glutathionyl-2-4-dinitrobenzene [cytosol] -> HCO3- [extracellular] + prostaglandin D2 [cytosol] + S-glutathionyl-2-4-dinitrobenzene [extracellular] | several | - | SLCO1B1 | -
HMR_6197_REV: (reversible) | HCO3- [extracellular] + prostaglandin F1alpha [cytosol] + S-glutathionyl-2-4-dinitrobenzene [extracellular] -> HCO3- [cytosol] + prostaglandin F1alpha [extracellular] + S-glutathionyl-2-4-dinitrobenzene [cytosol] | several | - | SLCO1B1 | -
HMR_6186 | HCO3- [cytosol] + prostaglandin D2 [extracellular] + S-glutathionyl-ethacrynic acid [cytosol] -> HCO3- [extracellular] + prostaglandin D2 [cytosol] + S-glutathionyl-ethacrynic acid [extracellular] | several | - | SLCO1B1 | -
HMR_6198_REV: (reversible) | HCO3- [extracellular] + prostaglandin F1alpha [cytosol] + S-glutathionyl-ethacrynic acid [extracellular] -> HCO3- [cytosol] + prostaglandin F1alpha [extracellular] + S-glutathionyl-ethacrynic acid [cytosol] | several | - | SLCO1B1 | -
HMR_6188 | HCO3- [cytosol] + prostaglandin D3 [extracellular] + S-glutathionyl-2-4-dinitrobenzene [cytosol] -> HCO3- [extracellular] + prostaglandin D3 [cytosol] + S-glutathionyl-2-4-dinitrobenzene [extracellular] | several | - | SLCO1B1 | -
HMR_6200_REV: (reversible) | HCO3- [extracellular] + prostaglandin F2alpha [cytosol] + S-glutathionyl-2-4-dinitrobenzene [extracellular] -> HCO3- [cytosol] + prostaglandin F2alpha [extracellular] + S-glutathionyl-2-4-dinitrobenzene [cytosol] | several | - | SLCO1B1 | -
HMR_6189 | HCO3- [cytosol] + prostaglandin D3 [extracellular] + S-glutathionyl-ethacrynic acid [cytosol] -> HCO3- [extracellular] + prostaglandin D3 [cytosol] + S-glutathionyl-ethacrynic acid [extracellular] | several | - | SLCO1B1 | -
HMR_6201_REV: (reversible) | HCO3- [extracellular] + prostaglandin F2alpha [cytosol] + S-glutathionyl-ethacrynic acid [extracellular] -> HCO3- [cytosol] + prostaglandin F2alpha [extracellular] + S-glutathionyl-ethacrynic acid [cytosol] | several | - | SLCO1B1 | -
HMR_6191 | HCO3- [cytosol] + prostaglandin E1 [extracellular] + S-glutathionyl-2-4-dinitrobenzene [cytosol] -> HCO3- [extracellular] + prostaglandin E1 [cytosol] + S-glutathionyl-2-4-dinitrobenzene [extracellular] | several | - | SLCO1B1 | -
HMR_6203_REV: (reversible) | HCO3- [extracellular] + prostaglandin F2beta [cytosol] + S-glutathionyl-2-4-dinitrobenzene [extracellular] -> HCO3- [cytosol] + prostaglandin F2beta [extracellular] + S-glutathionyl-2-4-dinitrobenzene [cytosol] | several | - | SLCO1B1 | -
HMR_6192 | HCO3- [cytosol] + prostaglandin E1 [extracellular] + S-glutathionyl-ethacrynic acid [cytosol] -> HCO3- [extracellular] + prostaglandin E1 [cytosol] + S-glutathionyl-ethacrynic acid [extracellular] | several | - | SLCO1B1 | -
HMR_6204_REV: (reversible) | HCO3- [extracellular] + prostaglandin F2beta [cytosol] + S-glutathionyl-ethacrynic acid [extracellular] -> HCO3- [cytosol] + prostaglandin F2beta [extracellular] + S-glutathionyl-ethacrynic acid [cytosol] | several | - | SLCO1B1 | -
HMR_6194 | HCO3- [cytosol] + prostaglandin E3 [extracellular] + S-glutathionyl-2-4-dinitrobenzene [cytosol] -> HCO3- [extracellular] + prostaglandin E3 [cytosol] + S-glutathionyl-2-4-dinitrobenzene [extracellular] | several | - | SLCO1B1 | -
HMR_6206_REV: (reversible) | HCO3- [extracellular] + prostaglandin G2 [cytosol] + S-glutathionyl-2-4-dinitrobenzene [extracellular] -> HCO3- [cytosol] + prostaglandin G2 [extracellular] + S-glutathionyl-2-4-dinitrobenzene [cytosol] | several | - | SLCO1B1 | -
HMR_6195 | HCO3- [cytosol] + prostaglandin E3 [extracellular] + S-glutathionyl-ethacrynic acid [cytosol] -> HCO3- [extracellular] + prostaglandin E3 [cytosol] + S-glutathionyl-ethacrynic acid [extracellular] | several | - | SLCO1B1 | -
HMR_6207_REV: (reversible) | HCO3- [extracellular] + prostaglandin G2 [cytosol] + S-glutathionyl-ethacrynic acid [extracellular] -> HCO3- [cytosol] + prostaglandin G2 [extracellular] + S-glutathionyl-ethacrynic acid [cytosol] | several | - | SLCO1B1 | -
HMR_6197 | HCO3- [cytosol] + prostaglandin F1alpha [extracellular] + S-glutathionyl-2-4-dinitrobenzene [cytosol] -> HCO3- [extracellular] + prostaglandin F1alpha [cytosol] + S-glutathionyl-2-4-dinitrobenzene [extracellular] | several | - | SLCO1B1 | -
HMR_6209_REV: (reversible) | HCO3- [extracellular] + prostaglandin H2 [cytosol] + S-glutathionyl-2-4-dinitrobenzene [extracellular] -> HCO3- [cytosol] + prostaglandin H2 [extracellular] + S-glutathionyl-2-4-dinitrobenzene [cytosol] | several | - | SLCO1B1 | -
HMR_6198 | HCO3- [cytosol] + prostaglandin F1alpha [extracellular] + S-glutathionyl-ethacrynic acid [cytosol] -> HCO3- [extracellular] + prostaglandin F1alpha [cytosol] + S-glutathionyl-ethacrynic acid [extracellular] | several | - | SLCO1B1 | -
HMR_6210_REV: (reversible) | HCO3- [extracellular] + prostaglandin H2 [cytosol] + S-glutathionyl-ethacrynic acid [extracellular] -> HCO3- [cytosol] + prostaglandin H2 [extracellular] + S-glutathionyl-ethacrynic acid [cytosol] | several | - | SLCO1B1 | -
HMR_6200 | HCO3- [cytosol] + prostaglandin F2alpha [extracellular] + S-glutathionyl-2-4-dinitrobenzene [cytosol] -> HCO3- [extracellular] + prostaglandin F2alpha [cytosol] + S-glutathionyl-2-4-dinitrobenzene [extracellular] | several | - | SLCO1B1 | -
HMR_6212_REV: (reversible) | HCO3- [extracellular] + prostaglandin I2 [cytosol] + S-glutathionyl-2-4-dinitrobenzene [extracellular] -> HCO3- [cytosol] + prostaglandin I2 [extracellular] + S-glutathionyl-2-4-dinitrobenzene [cytosol] | several | - | SLCO1B1 | -
HMR_6201 | HCO3- [cytosol] + prostaglandin F2alpha [extracellular] + S-glutathionyl-ethacrynic acid [cytosol] -> HCO3- [extracellular] + prostaglandin F2alpha [cytosol] + S-glutathionyl-ethacrynic acid [extracellular] | several | - | SLCO1B1 | -
HMR_6213_REV: (reversible) | HCO3- [extracellular] + prostaglandin I2 [cytosol] + S-glutathionyl-ethacrynic acid [extracellular] -> HCO3- [cytosol] + prostaglandin I2 [extracellular] + S-glutathionyl-ethacrynic acid [cytosol] | several | - | SLCO1B1 | -
HMR_6203 | HCO3- [cytosol] + prostaglandin F2beta [extracellular] + S-glutathionyl-2-4-dinitrobenzene [cytosol] -> HCO3- [extracellular] + prostaglandin F2beta [cytosol] + S-glutathionyl-2-4-dinitrobenzene [extracellular] | several | - | SLCO1B1 | -
FOLOATPtc_REV: Folate Transport by OATP (reversible) | folate [cytosol] + HCO3- [extracellular] -> folate [extracellular] + HCO3- [cytosol] | several | - | SLCO1A2 or SLCO1B1 | -
HMR_5007 | folate [extracellular] -> folate [cytosol] | several | - | FOLR1 or FOLR3 or FOLR2 | -
HMR_7684 | folate [cytosol] + hydroxide [extracellular] -> folate [extracellular] + hydroxide [cytosol] | several | - | SLC19A1 | -
FOLt2: Folate Transport via Anion Antiport | folate [extracellular] + H2O [cytosol] -> folate [cytosol] + H2O [extracellular] | several | 3.1.3.11 | SLC19A1 | -
HMR_5006 | folate [cytosol] -> folate [mitochondria] | several | - | - | -
FOLt2_REV: Folate Transport via Anion Antiport (reversible) | folate [cytosol] + H2O [extracellular] -> folate [extracellular] + H2O [cytosol] | several | 3.1.3.11 | SLC19A1 | -
FOLTle: Transport of Folate | folate [extracellular] + H+ [extracellular] -> folate [cytosol] + H+ [cytosol] | several | - | SLC46A1 | -
FOLOAT2tc_REV: Folate Transport by Oats (reversible) | folate [cytosol] + sulfate [extracellular] -> folate [extracellular] + sulfate [cytosol] | several | - | SLC22A7 or SLC22A8 or SLC22A11 | -
FOLOAT2tc: Folate Transport by Oats | folate [extracellular] + sulfate [cytosol] -> folate [cytosol] + sulfate [extracellular] | several | - | SLC22A7 or SLC22A8 or SLC22A11 | -
arm_FOLABCCte: Folate Transport by ABCa11 (arm) | ATP + folate + H2O -> pmet_FOLABCCte | cytosol | - | ABCB4 or ABCC2 or ABCC1 or ABCC5 or ABCG2 or ABCC11 or ABCC4 or ENSG00000278183 | -
FOLABCCteNo1: Folate Transport by ABCa11 (No1) | 9.4162e-05 prot_P21439 [extracellular] + pmet_FOLABCCte [cytosol] -> ADP [cytosol] + folate [extracellular] + H+ [cytosol] + Pi [cytosol] | several | - | ABCB4 | -
FOLOATPtc: Folate Transport by OATP | folate [extracellular] + HCO3- [cytosol] -> folate [cytosol] + HCO3- [extracellular] | several | - | SLCO1A2 or SLCO1B1 | -
12DHCHOLt_REV: 12-Dehydrocholic acid transport via bicarbonate countertransport (reversible) | HCO3- [extracellular] + 12-Dehydrocholic acid; 12-Oxodeoxycholic acid; 12oxo-3alpha,7alpha-Dihydroxy-5beta-cholan-24-oic acid [cytosol] -> HCO3- [cytosol] + 12-Dehydrocholic acid; 12-Oxodeoxycholic acid; 12oxo-3alpha,7alpha-Dihydroxy-5beta-cholan-24-oic acid [extracellular] | several | - | SLCO1B3 or SLCO1B1 or SLC51A or SLC51B | -
12DHCHOLt: 12-Dehydrocholic acid transport via bicarbonate countertransport | HCO3- [cytosol] + 12-Dehydrocholic acid; 12-Oxodeoxycholic acid; 12oxo-3alpha,7alpha-Dihydroxy-5beta-cholan-24-oic acid [extracellular] -> HCO3- [extracellular] + 12-Dehydrocholic acid; 12-Oxodeoxycholic acid; 12oxo-3alpha,7alpha-Dihydroxy-5beta-cholan-24-oic acid [cytosol] | several | - | SLCO1B3 or SLCO1B1 or SLC51A or SLC51B | -
12DHCHOLabc: 12-Dehydrocholic acid ABC bile acid transporter | ATP [cytosol] + H2O [cytosol] + 12-Dehydrocholic acid; 12-Oxodeoxycholic acid; 12oxo-3alpha,7alpha-Dihydroxy-5beta-cholan-24-oic acid [cytosol] -> ADP [cytosol] + H+ [cytosol] + Pi [cytosol] + 12-Dehydrocholic acid; 12-Oxodeoxycholic acid; 12oxo-3alpha,7alpha-Dihydroxy-5beta-cholan-24-oic acid [extracellular] | several | - | ABCC2 or ABCB11 or ABCC3 or ABCC4 or ENSG00000276582 | -
12DHCHOLt2: 12-Dehydrocholic acid transport via sodium cotransport | 2 Na+ [extracellular] + 12-Dehydrocholic acid; 12-Oxodeoxycholic acid; 12oxo-3alpha,7alpha-Dihydroxy-5beta-cholan-24-oic acid [extracellular] -> 2 Na+ [cytosol] + 12-Dehydrocholic acid; 12-Oxodeoxycholic acid; 12oxo-3alpha,7alpha-Dihydroxy-5beta-cholan-24-oic acid [cytosol] | several | - | SLC10A1 or SLC10A2 | -
3DHCDCHOLt_REV: 3-Dehydrochenodeoxycholic acid transport via bicarbonate countertransport (reversible) | HCO3- [extracellular] + 3-Dehydrochenodeoxychollyc acid; 7oxo-3alpha-hydroxy-5beta-cholan-24-oic acid [cytosol] -> HCO3- [cytosol] + 3-Dehydrochenodeoxychollyc acid; 7oxo-3alpha-hydroxy-5beta-cholan-24-oic acid [extracellular] | several | - | SLCO1B3 or SLCO1B1 or SLC51A or SLC51B | -
3DHCDCHOLt: 3-Dehydrochenodeoxycholic acid transport via bicarbonate countertransport | HCO3- [cytosol] + 3-Dehydrochenodeoxychollyc acid; 7oxo-3alpha-hydroxy-5beta-cholan-24-oic acid [extracellular] -> HCO3- [extracellular] + 3-Dehydrochenodeoxychollyc acid; 7oxo-3alpha-hydroxy-5beta-cholan-24-oic acid [cytosol] | several | - | SLCO1B3 or SLCO1B1 or SLC51A or SLC51B | -
3DHCDCHOLabc: 3-Dehydrochenodeoxycholic acid ABC bile acid transporter | ATP [cytosol] + H2O [cytosol] + 3-Dehydrochenodeoxychollyc acid; 7oxo-3alpha-hydroxy-5beta-cholan-24-oic acid [cytosol] -> ADP [cytosol] + H+ [cytosol] + Pi [cytosol] + 3-Dehydrochenodeoxychollyc acid; 7oxo-3alpha-hydroxy-5beta-cholan-24-oic acid [extracellular] | several | - | ABCC2 or ABCB11 or ABCC3 or ABCC4 or ENSG00000276582 | -
3DHCDCHOLt2: 3-Dehydrochenodeoxycholic acid transport via sodium cotransport | 2 Na+ [extracellular] + 3-Dehydrochenodeoxychollyc acid; 7oxo-3alpha-hydroxy-5beta-cholan-24-oic acid [extracellular] -> 2 Na+ [cytosol] + 3-Dehydrochenodeoxychollyc acid; 7oxo-3alpha-hydroxy-5beta-cholan-24-oic acid [cytosol] | several | - | SLC10A1 or SLC10A2 | -
3DHCHOLt_REV: 3-Dehydrocholic acid  transport via bicarbonate countertransport (reversible) | HCO3- [extracellular] + 3-Dehydrocholic acid; 3oxo-7alpha,12alpha-Dihydroxy-5beta-cholan-24-oic acid [cytosol] -> HCO3- [cytosol] + 3-Dehydrocholic acid; 3oxo-7alpha,12alpha-Dihydroxy-5beta-cholan-24-oic acid [extracellular] | several | - | SLCO1B3 or SLCO1B1 or SLC51A or SLC51B | -
3DHCHOLt: 3-Dehydrocholic acid  transport via bicarbonate countertransport | HCO3- [cytosol] + 3-Dehydrocholic acid; 3oxo-7alpha,12alpha-Dihydroxy-5beta-cholan-24-oic acid [extracellular] -> HCO3- [extracellular] + 3-Dehydrocholic acid; 3oxo-7alpha,12alpha-Dihydroxy-5beta-cholan-24-oic acid [cytosol] | several | - | SLCO1B3 or SLCO1B1 or SLC51A or SLC51B | -
3DHCHOLabc: 3-Dehydrocholic acid  ABC bile acid transporter | ATP [cytosol] + H2O [cytosol] + 3-Dehydrocholic acid; 3oxo-7alpha,12alpha-Dihydroxy-5beta-cholan-24-oic acid [cytosol] -> ADP [cytosol] + H+ [cytosol] + Pi [cytosol] + 3-Dehydrocholic acid; 3oxo-7alpha,12alpha-Dihydroxy-5beta-cholan-24-oic acid [extracellular] | several | - | ABCC2 or ABCB11 or ABCC3 or ABCC4 or ENSG00000276582 | -
3DHCHOLt2: 3-Dehydrocholic acid  transport via sodium cotransport | 2 Na+ [extracellular] + 3-Dehydrocholic acid; 3oxo-7alpha,12alpha-Dihydroxy-5beta-cholan-24-oic acid [extracellular] -> 2 Na+ [cytosol] + 3-Dehydrocholic acid; 3oxo-7alpha,12alpha-Dihydroxy-5beta-cholan-24-oic acid [cytosol] | several | - | SLC10A1 or SLC10A2 | -
3DHDCAt_REV: 3-dehydro-deoxycholic acid transport via bicarbonate countertransport (reversible) | HCO3- [extracellular] + 3-dehydro-Deoxycholate [cytosol] -> HCO3- [cytosol] + 3-dehydro-Deoxycholate [extracellular] | several | - | SLCO1B3 or SLCO1B1 or SLC51A or SLC51B | -
3DHDCAt: 3-dehydro-deoxycholic acid transport via bicarbonate countertransport | HCO3- [cytosol] + 3-dehydro-Deoxycholate [extracellular] -> HCO3- [extracellular] + 3-dehydro-Deoxycholate [cytosol] | several | - | SLCO1B3 or SLCO1B1 or SLC51A or SLC51B | -
3DHDCAabc: 3-dehydro-deoxycholic acid ABC bile acid transporter | ATP [cytosol] + H2O [cytosol] + 3-dehydro-Deoxycholate [cytosol] -> ADP [cytosol] + H+ [cytosol] + Pi [cytosol] + 3-dehydro-Deoxycholate [extracellular] | several | - | ABCC2 or ABCB11 or ABCC3 or ENSG00000276582 | -
3DHDCAt2: 3-dehydro-deoxycholic acid transport via sodium cotransport | 2 Na+ [extracellular] + 3-dehydro-Deoxycholate [extracellular] -> 2 Na+ [cytosol] + 3-dehydro-Deoxycholate [cytosol] | several | - | SLC10A1 or SLC10A2 | -
3DHLCAt_REV: 3-dehydro-lithocholic acid transport via bicarbonate countertransport (reversible) | HCO3- [extracellular] + 3-dehydro-Lithocholate [cytosol] -> HCO3- [cytosol] + 3-dehydro-Lithocholate [extracellular] | several | - | SLCO1B3 or SLCO1B1 or SLC51A or SLC51B | -
3DHLCAt: 3-dehydro-lithocholic acid transport via bicarbonate countertransport | HCO3- [cytosol] + 3-dehydro-Lithocholate [extracellular] -> HCO3- [extracellular] + 3-dehydro-Lithocholate [cytosol] | several | - | SLCO1B3 or SLCO1B1 or SLC51A or SLC51B | -
3DHLCAabc: 3-dehydro-lithocholic acid ABC bile acid transporter | ATP [cytosol] + H2O [cytosol] + 3-dehydro-Lithocholate [cytosol] -> ADP [cytosol] + H+ [cytosol] + Pi [cytosol] + 3-dehydro-Lithocholate [extracellular] | several | - | ABCC2 or ABCB11 or ABCC3 or ENSG00000276582 | -